Entner-Doudoroff pathway III (semi-phosphorylative) in an organism or community that the file does not name
Subsystem of GCA_029023785.1 (dienerlab/2026_strain_course), a genome-scale metabolic model of an organism or community that the file does not name. It holds 23 reactions and 8 genes.

- D-Glucose + NADP <=> H+ + NADPH + D-Glucono-1,4-lactone in the cytosol. D-Glucose:NADP+ 1-oxidoreductase (EC 1.1.1.119, 1.1.1.360), encoded by CP118955_1_953. KEGG R00301; MetaNetX MNXR106462.
- beta-D-Glucose + NADP <=> H+ + NADPH + D-Glucono-1,4-lactone in the cytosol. D-Glucose:NADP+ 1-oxidoreductase (EC 1.1.1.119, 1.1.1.360), encoded by CP118955_1_953.
- NADP + ALPHA-D-GLUCOSE <=> H+ + NADPH + D-Glucono-1,4-lactone in the cytosol. D-Glucose:NADP+ 1-oxidoreductase (EC 1.1.1.119, 1.1.1.360), encoded by CP118955_1_953.
- 2-Phospho-D-glycerate <=> H2O + Phosphoenolpyruvate in the cytosol. 2-phospho-D-glycerate hydro-lyase (phosphoenolpyruvate-forming) (EC 4.2.1.11), encoded by CP118955_1_679. KEGG R00658; MetaNetX MNXR97932.
- H+ + ADP + Phosphoenolpyruvate => Pyruvate + ATP in the cytosol. ATP:pyruvate 2-O-phosphotransferase (EC 2.7.1.40), encoded by CP118955_1_1646. KEGG R00200; MetaNetX MNXR103371.
- 2-Dehydro-3-deoxy-D-galactonate 6-phosphate <=> Pyruvate + Glyceraldehyde3-phosphate in the cytosol. 2-dehydro-3-deoxy-D-galactonate-6-phosphate D-glyceraldehyde-3-phosphate-lyase (pyruvate-forming) (EC 4.1.2.55, 4.1.2.14), no gene assigned. KEGG R01064; MetaNetX MNXR97220.
- 2-Keto-3-deoxy-6-phosphogluconate <=> Pyruvate + Glyceraldehyde3-phosphate in the cytosol. 2-dehydro-3-deoxy-D-gluconate-6-phosphate D-glyceraldehyde-3-phosphate-lyase (EC 4.1.2.55, 4.1.2.14), no gene assigned. KEGG R05605; MetaNetX MNXR97897.
- (2R)-2-hydroxy-4-oxopentanedioate <=> Pyruvate + Glyoxalate in the cytosol. D-4-Hydroxy-2-oxoglutarate glyoxylate-lyase (EC 4.1.1.112), encoded by CP118955_1_1426.
- H2O + NADP + Glyceraldehyde3-phosphate => 2 H+ + NADPH + 3-Phosphoglycerate in the cytosol. D-glyceraldehyde 3-phosphate:NADP+ oxidoreductase (EC 1.2.1.9), no gene assigned. KEGG R01058; MetaNetX MNXR106811.
- 2-Phospho-D-glycerate <=> 3-Phosphoglycerate in the cytosol. 2-Phospho-D-glycerate 2,3-phosphomutase (EC 5.4.2.11), encoded by CP118955_1_1034 or CP118955_1_50 or CP118956_1_111. KEGG R01518; MetaNetX MNXR102547.
- H+ + Phosphoenolpyruvate + GDP => Pyruvate + GTP in the cytosol. GTP:pyruvate 2-O-phosphotransferase (EC 2.7.1.40), encoded by CP118955_1_1646. KEGG R00430; MetaNetX MNXR100460.
- H+ + Phosphoenolpyruvate + CDP => Pyruvate + CTP in the cytosol. CTP:pyruvate 2-O-phosphotransferase (EC 2.7.1.40), encoded by CP118955_1_1646. KEGG R00572; MetaNetX MNXR103373.
- H+ + UDP + Phosphoenolpyruvate => Pyruvate + UTP in the cytosol. UTP:pyruvate 2-O-phosphotransferase (EC 2.7.1.40), encoded by CP118955_1_1646. KEGG R00659; MetaNetX MNXR103372.
- H+ + Phosphoenolpyruvate + IDP => Pyruvate + ITP in the cytosol. ITP:pyruvate 2-O-phosphotransferase (EC 2.7.1.40), encoded by CP118955_1_1646. KEGG R00724; MetaNetX MNXR103374.
- H+ + Phosphoenolpyruvate + dADP => Pyruvate + dATP in the cytosol. dATP:pyruvate 2-O-phosphotransferase (EC 2.7.1.40), encoded by CP118955_1_1646. KEGG R01138; MetaNetX MNXR97145.
- H+ + Phosphoenolpyruvate + dGDP => Pyruvate + dGTP in the cytosol. dGTP:pyruvate 2-O-phosphotransferase (EC 2.7.1.40), encoded by CP118955_1_1646. KEGG R01858; MetaNetX MNXR95613.
- H+ + Phosphoenolpyruvate + NDP => Pyruvate + NTP in the cytosol. NTP:pyruvate O2-phosphotransferase (EC 2.7.1.40), encoded by CP118955_1_1646. KEGG R02320; MetaNetX MNXR107441.
- beta-D-Glucose + NADP <=> H+ + NADPH + Gluconolactone in the cytosol. beta-D-Glucose:NADP+ 1-oxoreductase (EC 1.1.1.119, 1.1.1.360), encoded by CP118955_1_953. KEGG R01521; MetaNetX MNXR107039.
- NADP + ALPHA-D-GLUCOSE <=> H+ + NADPH + Gluconolactone in the cytosol. D-glucose:NADP+ 1-oxidoreductase (EC 1.1.1.119, 1.1.1.360), encoded by CP118955_1_953.
- ATP + 2-keto-3-deoxygluconate => H+ + ADP + 2-Keto-3-deoxy-6-phosphogluconate in the cytosol. ATP:2-dehydro-3-deoxy-D-gluconate 6-phosphotransferase (EC 2.7.1.178, 2.7.1.45), encoded by CP118955_1_216. MetaNetX MNXR97216.
- 3-Phospho-D-erythronate <=> H2O + Phosphoenol-4-deoxy-3-tetrulosonate in the cytosol. 3-Phospho-D-erythronate hydro-lyase (EC 4.2.1.11), encoded by CP118955_1_679. KEGG R04206; MetaNetX MNXR108733.
- D-Glucose + NADP => H+ + NADPH + Gluconolactone in the cytosol. D-glucose:NADP+ 1-oxidoreductase (EC 1.1.1.119, 1.1.1.360), encoded by CP118955_1_953. KEGG R07147; MetaNetX MNXR110846.
- ATP + 2-keto-3-deoxygluconate => H+ + ADP + 2-Dehydro-3-deoxy-D-galactonate 6-phosphate in the cytosol. ATP:2-dehydro-3-deoxy-D-gluconate 6-phosphotransferase (EC 2.7.1.178, 2.7.1.45), encoded by CP118955_1_216.